One subsystem of 585528.11 (emmamglass/bacterialvaginosis_interactions), a genome-scale metabolic model of Gardnerella vaginalis ATCC 14018 = JCM 11026: 3 reactions and 2 genes.
The model file names no subsystems; reactions are grouped by the subsystem or pathway that their identifiers have in BiGG, VMH, KEGG or MetaCyc, so a group may be only a fragment of its pathway.
Identifiers like gvg:HMPREF0421_20336 are KEGG genes, often of other species, which seem to stand in for this genome's matching genes.

1. PYRIDOXINE-4-DEHYDROGENASE-RXN, EC 1.1.1.65
   NADP + Pyridoxol ⇌ NADPH + Pyridoxal + H+  (cytosol)
   Genes: gvg:HMPREF0421_20336

2. ATP:pyridoxal 5'-phosphotransferase, EC 2.7.1.35
   ATP + Pyridoxal ⇌ ADP + Pyridoxal phosphate + H+  (cytosol)

3. O-Phospho-4-hydroxy-L-threonine phospho-lyase (adding water), EC 4.2.3.1
   4-(Phosphonooxy)-threonine + H2O → 4-Hydroxy-L-threonine + Phosphate  (cytosol)
   Genes: gvg:HMPREF0421_20865

Genes: gvg:HMPREF0421_20336, gvg:HMPREF0421_20865

Subsystem: Vitamin B6 metabolism